One subsystem of AGORA2 Enterococcus faecalis UAA905, a genome-scale metabolic model of Enterococcus faecalis UAA905, version 2.01: 12 reactions and 6 genes.

1. 1-deoxy-D-xylulose 5-phosphate synthase, EC 4.1.3.37
   Glyceraldehyde 3-phosphate + H+ + Pyruvate → CO2 + 1-deoxy-D-xylulose 5-phosphate  (cytosol)

2. 1-deoxy-D-xylulose reductoisomerase, EC 1.1.1.267
   1-deoxy-D-xylulose 5-phosphate + H+ + NADPH → 2-C-methyl-D-erythritol 4-phosphate + NADP+  (cytosol)

3. 2-C-methyl-D-erythritol 4-phosphate cytidylyltransferase, EC 2.7.7.60
   2-C-methyl-D-erythritol 4-phosphate + CTP + H+ → 4-(cytidine 5-diphospho)-2-C-methyl-D-erythritol + Diphosphate  (cytosol)
   Genes: SCO_RS12770

4. 4-(cytidine 5-diphospho)-2-C-methyl-D-erythritol kinase, EC 2.7.1.148
   4-(cytidine 5-diphospho)-2-C-methyl-D-erythritol + ATP → 2-phospho-4-(cytidine 5-diphospho)-2-C-methyl-D-erythritol + ADP + H+  (cytosol)
   Genes: SCO_RS03805

5. 2-C-methyl-D-erythritol 2,4-cyclodiphosphate synthase, EC 4.6.1.12
   2-phospho-4-(cytidine 5-diphospho)-2-C-methyl-D-erythritol → 2-C-methyl-D-erythritol 2,4-cyclodiphosphate + CMP  (cytosol)
   Genes: SCO_RS03760

6. 2C-methyl-D-erythritol 2,4 cyclodiphosphate dehydratase, EC 1.17.7.1
   2-C-methyl-D-erythritol 2,4-cyclodiphosphate + NADH → 1-hydroxy-2-methyl-2-(E)-butenyl 4-diphosphate + H2O + NAD+  (cytosol)

7. 1-hydroxy-2-methyl-2-(E)-butenyl 4-diphosphate reductase (dmpp), EC 1.17.1.2
   1-hydroxy-2-methyl-2-(E)-butenyl 4-diphosphate + H+ + NADH → Dimethylallyl diphosphate + H2O + NAD+  (cytosol)

8. geranylgeranyltranstransferase, EC 2.5.1.81
   2-trans,6-trans,10-trans-geranylgeranyl diphosphate(3-) + Isopentenyl diphosphate → all-trans-Pentaprenyl diphosphate + Diphosphate  (cytosol)
   Genes: (SCO_RS12495 or SCO_RS16840) or SCO_RS16835

9. trans-pentaprenyltranstransferase, EC 2.5.1.90
   Isopentenyl diphosphate + all-trans-Pentaprenyl diphosphate → all-trans-Hexaprenyl diphosphate + Diphosphate  (cytosol)
   Genes: (SCO_RS16840 or SCO_RS12495) or SCO_RS16835

10. trans-hexaprenyltranstransferase, EC 2.5.1.30
   all-trans-Hexaprenyl diphosphate + Isopentenyl diphosphate → all-trans-Heptaprenyl diphosphate + Diphosphate  (cytosol)
   Genes: (SCO_RS16840 or SCO_RS12495) and SCO_RS16835

11. all-trans-Heptaprenyltransferase, EC 2.5.1.90
   all-trans-Heptaprenyl diphosphate + Isopentenyl diphosphate → all-trans-Octaprenyl diphosphate + Diphosphate  (cytosol)

12. prenyl transferase, EC 2.5.1.30
   Farnesyl diphosphate + 4 Isopentenyl diphosphate → all-trans-Heptaprenyl diphosphate + 4 Diphosphate  (cytosol)

Subsystem: Terpenoid backbone biosynthesis